Cyanoamino acid metabolism in Sinorhizobium meliloti (strain AK83)
Subsystem of Path2Models BMID000000140734, a genome-scale metabolic model of Sinorhizobium meliloti (strain AK83). It holds 11 reactions and 18 genes.
The model assigns no subsystems; reactions are grouped by the KEGG pathway of their KEGG reaction, so a group may be only a fragment of its pathway. Arrows are two-way because the pipeline did not curate directions.

1. 5,10-Methylenetetrahydrofolate:glycine hydroxymethyltransferase (MNXR2619_i), EC 2.1.2.1
   (6R)-5,10-methylenetetrahydrofolate + H2O + glycine <=> L-serine + (6S)-5,6,7,8-tetrahydrofolate  (intracellular)
   Genes: Sinme_1005 or Sinme_1352 or Sinme_3430 or Sinme_3435 or MetaCyc_GJDT_6694_MONOMER or MetaCyc_GJDT_6723_MONOMER or MetaCyc_GJDT_1015_MONOMER

2. (5-Glutamyl)-peptide:amino-acid 5-glutamyltransferase (MNXR41383_i), EC 2.3.2.2
   H2O + gamma-Glutamyl-beta-cyanoalanine <=> H(+) + 3-cyano-L-alaninate + L-glutamate  (intracellular)
   Genes: Sinme_4244

3. gamma-Glutamyl-beta-aminopropiononitrile amidohydrolase (MNXR59575_i), EC 2.3.2.2
   H2O + gamma-glutamyl-beta-aminopropiononitrile <=> β-aminopropionitrile + L-glutamate  (intracellular)
   Genes: Sinme_4244

4. RXN-5341.c (MNXR22682_i), EC 3.2.1.21
   H2O + linamarin <=> beta-D-glucose + 2-hydroxy-2-methylpropanenitrile  (intracellular)
   Genes: Sinme_2945 or MetaCyc_GJDT_2991_MONOMER

5. RXN-9674.c (MNXR23958_i), EC 3.2.1.21
   beta-D-glucose + (2R)-2-hydroxy-2-methylbutanenitrile <=> lotaustralin + H2O  (intracellular)
   Genes: Sinme_2945 or MetaCyc_GJDT_2991_MONOMER

6. RXN-9588.c (MNXR12066_i), EC 3.2.1.-, 3.2.1.21
   H2O + dhurrin <=> beta-D-glucose + (S)-4-hydroxymandelonitrile  (intracellular)
   Genes: Sinme_2945

7. amygdalin beta-glucosidase (MNXR8496_i), EC 3.2.1.117, 3.2.1.21
   H2O + (R)-amygdalin <=> (R)-prunasin + D-glucopyranose  (intracellular)
   Genes: Sinme_2945

8. (R)-Prunasin beta-D-glucohydrolase (MNXR8497_i), EC 3.2.1.118, 3.2.1.21
   H2O + (R)-prunasin <=> mandelonitrile + D-glucopyranose  (intracellular)
   Genes: Sinme_2945

9. Formamide amidohydrolase (MNXR2273_i), EC 3.5.1.49
   formamide + H2O <=> NH4(+) + formate  (intracellular)
   Genes: MetaCyc_GJDT_1954_MONOMER

10. L-aspartate:ammonia ligase (AMP-forming) (MNXR844_i), EC 6.3.1.1, 6.3.5.4
   H(+) + diphosphate(3-) + AMP + L-asparagine zwitterion <=> NH4(+) + ATP + L-aspartate(1-)  (intracellular)
   Genes: Sinme_3710 or Sinme_4376 or Sinme_6913 or MetaCyc_GJDT_3775_MONOMER or MetaCyc_GJDT_4441_MONOMER or MetaCyc_GJDT_6975_MONOMER

11. L-Asparagine amidohydrolase (MNXR842_i), EC 3.5.1.1, 3.5.1.38, 3.5.5.4
   NH4(+) + L-aspartate(1-) <=> L-asparagine zwitterion + H2O  (intracellular)
   Genes: Sinme_3710 or Sinme_4376 or Sinme_6913 or MetaCyc_GJDT_674_MONOMER